KBase model GCF_001941345.1: genome-scale metabolic model of Corynebacterium stationis

The model has 1081 reactions, 1034 metabolites and 663 genes. Metabolites by compartment: cytosol 946, extracellular space 88.
The model file names no subsystems; reactions are grouped by the subsystem or pathway that their identifiers have in BiGG, VMH, KEGG or MetaCyc, so a group may be only a fragment of its pathway.

Subsystems (reactions, genes):
- Reactions with no subsystem: 183, 162
- Exchange and demand reactions: 91, 0
- Glycerophospholipid metabolism: 71, 7
- Transport: 62, 62
- Purine metabolism: 47, 40
- Pyrimidine metabolism: 31, 25
- Transport, Inner Membrane: 26, 24
- Glycine, serine and threonine metabolism: 24, 30
- Porphyrin and chlorophyll metabolism: 22, 14
- Arginine and proline metabolism: 20, 19
- Phenylalanine, tyrosine and tryptophan biosynthesis: 19, 19
- Glycolysis / Gluconeogenesis: 18, 24
- Lipopolysaccharide biosynthesis: 18, 1
- Fatty acid elongation: 17, 6
- Ubiquinone and other terpenoid-quinone biosynthesis: 16, 9
- Histidine metabolism: 15, 21
- Cysteine and methionine metabolism: 14, 11
- Alanine, aspartate and glutamate metabolism: 14, 15
- Fatty acid biosynthesis: 14, 8
- Folate biosynthesis: 13, 9
- Terpenoid backbone biosynthesis: 13, 8
- Amino sugar and nucleotide sugar metabolism: 13, 12
- Nicotinate and nicotinamide metabolism: 12, 10
- Pentose phosphate pathway: 12, 11
- Citrate cycle (TCA cycle): 11, 8
- Pantothenate and CoA biosynthesis: 11, 8
- Oxidative Phosphorylation: 10, 16
- Valine, leucine and isoleucine degradation: 10, 8
- Lipopolysaccharide Biosynthesis / Recycling: 10, 0
- Riboflavin metabolism: 9, 7
- Inorganic Ion Transport and Metabolism: 8, 19
- Benzoate degradation: 8, 11
- Thiamine metabolism: 8, 8
- One carbon pool by folate: 8, 7
- Valine, leucine and isoleucine biosynthesis: 8, 6
- Lysine biosynthesis: 8, 6
- Peptidoglycan biosynthesis: 7, 5
- Pyruvate metabolism: 7, 8
- Vitamin B6 metabolism: 7, 5
- Propanoate metabolism: 7, 7
- Inositol phosphate metabolism: 7, 6
- Streptomycin biosynthesis: 6, 8
- Glyoxylate and dicarboxylate metabolism: 6, 13
- beta-Alanine metabolism: 5, 11
- Starch and sucrose metabolism: 5, 3
- Fatty Acid Degradation: 5, 6
- Cofactor and Prosthetic Group Biosynthesis: 4, 5
- Pentose and glucuronate interconversions: 4, 5
- Phenylalanine metabolism: 4, 5
- Tyrosine metabolism: 4, 5
- Fructose and mannose metabolism: 4, 4
- Galactose metabolism: 4, 6
- Carotenoid biosynthesis: 3, 1
- Methane metabolism: 3, 3
- Transport, extracellular: 3, 2
- Nitrogen metabolism: 3, 3
- Citric Acid Cycle: 3, 3
- D-Glutamine and D-glutamate metabolism: 3, 3
- Glycerolipid metabolism: 3, 8
- Cysteine Metabolism: 2, 4
- Taurine and hypotaurine metabolism: 2, 2
- Transport, Vacuolar: 2, 2
- catechol degradation to beta-ketoadipate: 2, 2
- Carbon fixation in photosynthetic organisms: 2, 2
- Aminobenzoate degradation: 2, 2
- Sulfur metabolism: 2, 1
- superpathway of chorismate metabolism: 2, 1
- Glutathione metabolism: 2, 4
- Biotin metabolism: 2, 2
- adenosylcobalamin biosynthesis II (aerobic): 2, 2
- Butanoate metabolism: 2, 5
- D-Alanine metabolism: 2, 1
- aerobic respiration I (cytochrome c): 2, 3
- long-chain fatty acid activation: 2, 4
- Valine, leucine, and isoleucine metabolism: 2, 1
- Cell Envelope Biosynthesis: 2, 0
- Lipid A-core biosynthesis (E. coli K-12): 2, 0
- S-adenosyl-L-methionine cycle I: 1, 1
- (aminomethyl)phosphonate degradation: 1, 1
- Purine and Pyrimidine Biosynthesis: 1, 1
- Butirosin and neomycin biosynthesis: 1, 2
- Teichoic acid biosynthesis: 1, 1
- Peptidoglycan Metabolism: 1, 2
- Lipoic acid metabolism: 1, 1
- superoxide radicals degradation: 1, 1
- TCA cycle VII (acetate-producers): 1, 1
- Lysine degradation: 1, 0
- Alanine and Aspartate Metabolism: 1, 1
- heterolactic fermentation: 1, 1
- ATP biosynthesis: 1, 6
- Synthesis and degradation of ketone bodies: 1, 2
- ophiobolin F biosynthesis: 1, 1
- enterobacterial common antigen biosynthesis: 1, 1
- Quinone Biosynthesis: 1, 1
- Selenocompound metabolism: 1, 1
- pyruvate to cytochrome bo oxidase electron transfer: 1, 1
- Carbon fixation pathways in prokaryotes: 1, 2
- superpathway of cytosolic glycolysis (plants), pyruvate dehydrogenase and TCA cycle: 1, 1
- Styrene degradation: 1, 1
- Carbohydrates and related molecules: 1, 1
- trehalose biosynthesis I: 1, 1
- Inositol Metabolism: 1, 1
- Nucleotide Metabolism: 1, 1
- arsenic detoxification (mammals): 1, 1
- superpathway of histidine, purine, and pyrimidine biosynthesis: 1, 1
- Transport, Outer Membrane Porin: 1, 1
- Tryptophan metabolism: 1, 1
- Respiration: 1, 1
- sedoheptulose bisphosphate bypass: 1, 1
- pyruvate fermentation to ethanol II: 1, 1
- superpathway of purine nucleotides de novo biosynthesis II: 1, 1
- pentose phosphate pathway (oxidative branch) I: 1, 1
- Fatty acid activation: 1, 4
- Alternate Carbon Metabolism: 1, 1
- Fatty acid synthesis: 1, 0
- Fatty Acid Metabolism: 1, 0
- L-leucine degradation I: 1, 0
- L-lysine biosynthesis I: 1, 0
- L-isoleucine degradation I: 1, 0
- superpathway of (Kdo)2-lipid A biosynthesis: 1, 0
- Threonine and Lysine Metabolism: 1, 0

Biomass reaction GramNegativeBiomass auto biomass: 35.5403 H2O + 40.1102 ATP + 0.00309647 NAD + 0.00309647 NADP + 0.00309647 CoA + 0.00309647 FAD + 0.00309647 Pyridoxal phosphate + 0.00309647 S-Adenosyl-L-methionine + 0.219088 L-Glutamate + 0.00309647 Heme + 0.00309647 Mn2+ + 0.50987 Glycine + 0.00309647 Zn2+ + 0.427934 L-Alanine + 0.135407 GTP + 0.285438 L-Lysine + 0.200831 L-Aspartate + 0.00309647 GSH + 0.00309647 Sulfate + 0.246697 L-Arginine + 0.0841036 CTP + 0.219088 L-Glutamine + 0.179456 L-Serine + 0.00309647 TPP + 0.00309647 Cu2+ + 0.127801 L-Methionine + 0.0908319 UTP + 0.00309647 Ca2+ + 0.0472019 L-Tryptophan + 0.154519 L-Phenylalanine + 0.120677 L-Tyrosine + 0.0761465 L-Cysteine + 0.00309647 Tetrahydrofolate + 0.00309647 Cl- + 0.375389 L-Leucine + 0.0144499 dATP + 0.00309647 Putrescine + 0.0792636 L-Histidine + 0.184355 L-Proline + 0.200831 L-Asparagine + 0.00309647 Co2+ + 0.352233 L-Valine + 0.211073 L-Threonine + 0.00309647 Calomide + 0.00309647 10-Formyltetrahydrofolate + 0.00309647 K+ + 0.00309647 Riboflavin + 0.0175898 dGTP + 0.00309647 Mg + 0.00309647 Spermidine + 0.241799 L-Isoleucine + 0.00309647 5-Methyltetrahydrofolate + 0.0175898 dCTP + 0.0144499 TTP + 0.00309647 Siroheme + 0.0250106 Bactoprenyl diphosphate + 0.00309647 Fe2+ + 0.00309647 fe3 + 0.00309647 ACP + 0.00309647 2-Demethylmenaquinone 8 + 0.0250106 core oligosaccharide lipid A + 0.00309647 Menaquinone 8 + 0.010648 phosphatidylethanolamine dioctadecanoyl + 0.010648 Phosphatidylglycerol dioctadecanoyl + 0.00309647 Ubiquinone-8 + 0.0250106 Peptidoglycan polymer (n subunits) + 0.010648 Diisoheptadecanoylphosphatidylethanolamine + 0.010648 Dianteisoheptadecanoylphosphatidylethanolamine + 0.010648 Diisoheptadecanoylphosphatidylglycerol + 0.010648 Dianteisoheptadecanoylphosphatidylglycerol + 0.010648 Stearoylcardiolipin (B. subtilis) + 0.010648 Isoheptadecanoylcardiolipin (B. subtilis) + 0.010648 Anteisoheptadecanoylcardiolipin (B. subtilis) + Protein biosynthesis + DNA replication + RNA transcription => 40 ADP + 39.9969 Phosphate + 0.484598 PPi + 40 H+ + 0.00309647 Dimethylbenzimidazole + 0.00309647 Cobinamide + Biomass + 0.00309647 apo-ACP + 0.0250106 Peptidoglycan polymer (n-1 subunits)